# Cardiolipin Biosynthesis CL(13:0/i-19:0/i-19:0/a-25:0) (SMP0273004)

Organism: Mus musculus
Category: Metabolite Pathway / Metabolic

## Summary
Cardiolipin (CL) is an important component of the inner mitochondrial membrane where it constitutes about 20% of the total lipid composition. It is essential for the optimal function of numerous enzymes that are involved in mitochondrial energy metabolism (Wikipedia). Cardiolipin biosynthesis occurs mainly in the mitochondria, but there also exists an alternative synthesis route for CDP-diacylglycerol that takes place in the endoplasmic reticulum. This second route may supplement this pathway. All membrane-localized enzymes are coloured dark green in the image. First, dihydroxyacetone phosphate (or glycerone phosphate) from glycolysis is used by the cytosolic enzyme glycerol-3-phosphate dehydrogenase [NAD(+)] to synthesize sn-glycerol 3-phosphate. Second, the mitochondrial outer membrane enzyme glycerol-3-phosphate acyltransferase esterifies an acyl-group to the sn-1 position of sn-glycerol 3-phosphate to form 1-acyl-sn-glycerol 3-phosphate (lysophosphatidic acid or LPA). Third, the enzyme 1-acyl-sn-glycerol-3-phosphate acyltransferase converts LPA into phosphatidic acid (PA or 1,2-diacyl-sn-glycerol 3-phosphate) by esterifying an acyl-group to the sn-2 position of the glycerol backbone. PA is then transferred to the inner mitochondrial membrane to continue cardiolipin synthesis. Fourth, magnesium-dependent phosphatidate cytidylyltransferase catalyzes the conversion of PA into CDP-diacylglycerol. Fifth, CDP-diacylglycerol--glycerol-3-phosphate 3-phosphatidyltransferase synthesizes phosphatidylglycerophosphate (PGP). Sixth, phosphatidylglycerophosphatase and protein-tyrosine phosphatase dephosphorylates PGP to form phosphatidylglycerol (PG). Last, cardiolipin synthase catalyzes the synthesis of cardiolipin by transferring a phosphatidyl group from a second CDP-diacylglycerol to PG. It requires a divalent metal cation cofactor.

## References
PMID 3027100, PMID 3755721, PMID 3015943, PMID 1721057, PMID 16682971, PMID 16141072